Cardiolipin Biosynthesis CL(18:1(9Z)/16:1(9Z)/16:1(9Z)/22:5(4Z,7Z,10Z,13Z,16Z)) (SMP0291702)

Organism: Mus musculus
Category: Metabolite Pathway / Metabolic

Summary:
Cardiolipin (CL) is an important component of the inner mitochondrial membrane where it constitutes about 20% of the total lipid composition. It is essential for the optimal function of numerous enzymes that are involved in mitochondrial energy metabolism (Wikipedia). Cardiolipin biosynthesis occurs mainly in the mitochondria, but there also exists an alternative synthesis route for CDP-diacylglycerol that takes place in the endoplasmic reticulum. This second route may supplement this pathway. All membrane-localized enzymes are coloured dark green in the image. First, dihydroxyacetone phosphate (or glycerone phosphate) from glycolysis is used by the cytosolic enzyme glycerol-3-phosphate dehydrogenase [NAD(+)] to synthesize sn-glycerol 3-phosphate. Second, the mitochondrial outer membrane enzyme glycerol-3-phosphate acyltransferase esterifies an acyl-group to the sn-1 position of sn-glycerol 3-phosphate to form 1-acyl-sn-glycerol 3-phosphate (lysophosphatidic acid or LPA). Third, the enzyme 1-acyl-sn-glycerol-3-phosphate acyltransferase converts LPA into phosphatidic acid (PA or 1,2-diacyl-sn-glycerol 3-phosphate) by esterifying an acyl-group to the sn-2 position of the glycerol backbone. PA is then transferred to the inner mitochondrial membrane to continue cardiolipin synthesis. Fourth, magnesium-dependent phosphatidate cytidylyltransferase catalyzes the conversion of PA into CDP-diacylglycerol. Fifth, CDP-diacylglycerol--glycerol-3-phosphate 3-phosphatidyltransferase synthesizes phosphatidylglycerophosphate (PGP). Sixth, phosphatidylglycerophosphatase and protein-tyrosine phosphatase dephosphorylates PGP to form phosphatidylglycerol (PG). Last, cardiolipin synthase catalyzes the synthesis of cardiolipin by transferring a phosphatidyl group from a second CDP-diacylglycerol to PG. It requires a divalent metal cation cofactor.

Reactions among these elements:
1. Dihydroxyacetone phosphate + NADH => Glycerol 3-phosphate + NAD; catalyst: Glycerol-3-phosphate dehydrogenase [NAD(+)], cytoplasmic (Gpd1)
2. Oleoyl-CoA + Glycerol 3-phosphate => Coenzyme A + LysoPA(18:1(9Z)/0:0); catalyst: Glycerol-3-phosphate acyltransferase (Gpam), glycerol-3-phosphate acyltransferase
3. LysoPA(18:1(9Z)/0:0) + Palmitoleyl-CoA => PA(18:1(9Z)/16:1(9Z)) + Coenzyme A; catalyst: 1-Acyl-sn-glycerol-3-phosphate acyltransferase epsilon (Agpat5)
4. Cytidine triphosphate + PA(18:1(9Z)/16:1(9Z)) => Pyrophosphate + CDP-DG(18:1(9Z)/16:1(9Z)); catalyst: Phosphatidate cytidylyltransferase 2 (Cds2)
5. CDP-DG(18:1(9Z)/16:1(9Z)) + Glycerol 3-phosphate => PGP(18:1(9Z)/16:1(9Z)) + Cytidine monophosphate; catalyst: CDP-diacylglycerol--glycerol-3-phosphate 3-phosphatidyltransferase, mitochondrial (Pgs1)

Proteins:
Glycerol-3-phosphate dehydrogenase [NAD(+)], cytoplasmic (Gpd1, P13707); Glycerol-3-phosphate dehydrogenase [NAD(+)], cytoplasmic (Gpd1, Q5DTS5); 1-Acyl-sn-glycerol-3-phosphate acyltransferase epsilon (Agpat5, Q9D1E8); 1-acyl-sn-glycerol-3-phosphate acyltransferase epsilon (Agpat5, Q8CGN6); Phosphatidate cytidylyltransferase 2 (Cds2, Q99L43); Phosphatidate cytidylyltransferase 2 (Cds2, Q6NSU1); CDP-diacylglycerol--glycerol-3-phosphate 3-phosphatidyltransferase, mitochondrial (Pgs1, Q8BHF7); CDP-diacylglycerol--glycerol-3-phosphate 3-phosphatidyltransferase, mitochondrial (Pgs1, Q8R4R7); Phosphatidylglycerophosphatase and protein-tyrosine phosphatase 1 (Ptpmt1, Q66GT5); Phosphatidylglycerophosphatase and protein-tyrosine phosphatase 1 (Ptpmt1, Q9D622); Glycerol-3-phosphate acyltransferase; Cardiolipin synthase

Genes in the diagram:
Gpam, Crls1

Metabolites:
CDP-DG(16:1(9Z)/22:5(4Z,7Z,10Z,13Z,16Z)); CDP-DG(18:1(9Z)/16:1(9Z)); Coenzyme A; Cytidine monophosphate; Cytidine triphosphate; Dihydroxyacetone phosphate; Glycerol 3-phosphate; Hydrogen Ion; LysoPA(18:1(9Z)/0:0); NAD; NADH; Oleoyl-CoA; PA(18:1(9Z)/16:1(9Z)); Palmitoleyl-CoA; PG(16:0/16:0); PGP(18:1(9Z)/16:1(9Z)); Phosphate; Pyrophosphate; Water

References:
PMID 3027100, PMID 3755721, PMID 3015943, PMID 1721057, PMID 16682971, PMID 16141072